PC9.15_draft (dr-richard-barker/Myco_tissue_RNAseq): Riboflavin metabolism
Organism: an organism or community that the file does not name
8 reactions and 11 genes.
The model file names no subsystems; reactions are grouped by the subsystem or pathway that their identifiers have in BiGG, VMH, KEGG or MetaCyc, so a group may be only a fragment of its pathway.

reaction | equation | compartment | EC | gene rule | PMID
GTP 7,8-8,9-dihydrolase (diphosphate-forming) | 3 H2O + GTP -> 2,5-Diamino-6-(5'-phosphoribosylamino)-4-pyrimidineone + PPi + Formate + 3 H+ | cytosol | 3.5.4.25 | KAJ8698522.1 | -
2,5-diamino-6-(5-phospho-D-ribitylamino)pyrimidin-4(3H)-one:NAD+ 1'-oxidoreductase | NADH + H+ + 2,5-Diamino-6-(5'-phosphoribosylamino)-4-pyrimidineone <-> 2,5-diamino-6-ribitylamino-4(3H)-pyrimidinone 5'-phosphate + NAD | cytosol | 1.1.1.302 | KAJ8702090.1 or KAJ8702091.1 | -
2,5-diamino-6-(5-phospho-D-ribitylamino)pyrimidin-4(3H)-one:NADP+ 1'-oxidoreductase | NADPH + H+ + 2,5-Diamino-6-(5'-phosphoribosylamino)-4-pyrimidineone <-> NADP + 2,5-diamino-6-ribitylamino-4(3H)-pyrimidinone 5'-phosphate | cytosol | 1.1.1.302 | KAJ8702090.1 or KAJ8702091.1 | -
D-ribulose 5-phosphate formate-lyase (L-3,4-dihydroxybutan-2-one 4-phosphate-forming) | D-Ribulose5-phosphate -> Formate + H+ + 3-4-dihydroxy-2-butanone4-phosphate | cytosol | 4.1.99.12 | KAJ8695172.1 | -
5-amino-6-(D-ribitylamino)uracil butanedionetransferase | 3-4-dihydroxy-2-butanone4-phosphate + 4--1-D-Ribitylamino-5-aminouracil -> 2 H2O + Phosphate + H+ + 6-7-Dimethyl-8--1-D-ribityllumazine | cytosol | 2.5.1.78 | KAJ8700511.1 | -
6,7-Dimethyl-8-(1-D-ribityl)lumazine:6,7-dimethyl-8-(1-D-ribityl)lumazine 2,3-butanediyltransferase | 2 6-7-Dimethyl-8--1-D-ribityllumazine + H+ -> Riboflavin + 4--1-D-Ribitylamino-5-aminouracil | cytosol | 2.5.1.9 | KAJ8702165.1 | -
ATP:riboflavin 5'-phosphotransferase | ATP + Riboflavin <-> ADP + FMN | cytosol | 2.7.1.26 | KAJ8698031.1 | -
Riboflavin-5-phosphate phosphohydrolase (acid optimum) | FMN + H2O -> Phosphate + H+ + Riboflavin | cytosol | 3.1.3.-, 3.1.3.102, 3.1.3.2 | KAJ8690595.1 or KAJ8690597.1 or KAJ8699644.1 or KAJ8702455.1 | -